Nitrogen metabolism in Yersinia enterocolitica subsp palearctica 105 5Rr
Subsystem of AGORA2 Yersinia enterocolitica subsp palearctica 105 5Rr, a genome-scale metabolic model of Yersinia enterocolitica subsp palearctica 105 5Rr, version 2.01. It holds 3 reactions and 3 genes.

1. NADH:hydroxylamine oxidoreductase (HAMNOR)
   H2O + NAD+ + Ammonium <-> 2 H+ + Hydroxylamine + NADH  (cytosol)
   Genes: YE105_RS13770 or WP_013650105.1

2. nitric oxide dioxygenase (NODOx), EC 1.14.12.17
   NADH + 2 Nitric oxide + 2 O2 -> H+ + NAD+ + 2 Nitrate  (cytosol)
   Genes: 994476.3.3326_87.peg

3. nitric oxide dioxygenase (NODOy), EC 1.14.12.17
   NADPH + 2 Nitric oxide + 2 O2 -> H+ + NADP+ + 2 Nitrate  (cytosol)
   Genes: 994476.3.3326_87.peg